Andersen2009 - Genome-scale metabolic network of Aspergillus niger (iMA871) (ankueken/network_reduction_by_balanced_complexes): Exchange and demand reactions
Organism: an organism or community that the file does not name
238 reactions.

Boundary reactions, extracellular, enters the system: H2O; CO2; NH3; Nitrate; Urea; Oxygen; Orthophosphate; Sulfite; D-Glucose; D-Galactose; D-Fructose; D-Mannose; L-Sorbose; L-Iditol; D-Arabinose; L-Arabinose; D-Ribose; D-Ribulose; D-Xylose; D-Xylulose; L-Xylulose; L-rhamnose; D-Erythrose; L-Erythrulose; Lactose; Maltose; Sucrose; alpha,alpha-Trehalose; Melibiose; Stachyose; Raffinose; d-Glucono-1,5-lactone; Methanol; Ethanol; Glycerol; Erythritol; D-Arabitol; L-Arabitol; Ribitol; Xylitol; Galactitol; D-Mannitol; D-Sorbitol; (S)-Malate; 2-Oxoglutarate; cis-Aconitate; Citrate; Fumarate; Isocitrate; Oxalate; Oxaloacetate; Pyruvate; Succinate; Acetate; Formate; D-Galactonate; D-Galacturonate; D-Gluconate; Kojic acid; D-Lactate; L-Lactate; Tartrate; Propionate; 4-Aminobutanoate; Quinate; Shikimate; Butanoate; Hexanoate; Octanoate; Decanoate; Dodecanoate; Tetradecanoate; Tetradecenoate; Pentadecanoate; Hexadecanoate; Hexadecenoate; Hexadecadienoate; Heptadecanoate; Heptadecenoate; Octadecanoate; Octadecenoate; Octadecadienoate; Octadecatrienoate; Nonadecanoate; Nonadecenoate; Nonadecadienoate; Eicosanoate; L-Alanine; L-Arginine; L-Asparagine; L-Aspartate; L-Cysteine; L-Glutamate; L-Glutamine; Glycine; L-Histidine; L-Isoleucine; L-Leucine; L-Lysine; L-Methionine; L-Phenylalanine; L-Proline; L-Serine; L-Threonine; L-Tryptophan; L-Tyrosine; L-Valine; L-Citrulline; L-Ornithine; beta-Alanine; Anthranilate; Benzoic acid; Coumarate; Dimethylterephthalate; Terephthalate; Protocatechuate; L-mandelate; D-mandelate; Ferulic acid; Vanillate; Indole; 3-hydroxybenzoate; m-hydroxybenzoate; Nicotinamide; Phenylacetate; Resocinol; Salicylate; Tannic acid; Gallic acid; Phenylpyruvate; Benzoylamine; Benzonitrile; n-butylamine; ATP; AMP; Allantoin; Hypoxanthine; Uracil; Uridine; Adenine; Quinolinate; Nicotinate; Nicotinamide; Xanthine; L-Kynurenine; 3-cyanopyridine; dethiobiotin; Biotin; Xanthine; 3-cyanopyridine; Glycerone (DHA/dihydroxyacetone).
Boundary reactions, extracellular, enters the system: Acetaldehyde; Propionaldehyde.
Boundary reactions, cytoplasm, leaves the system: Ochratoxin A; Biomass.
Boundary reactions, extracellular, leaves the system: H2O; CO2; NH3; Nitrate; L-rhamnose; Methanol; Ethanol; Glycerol; Erythritol; D-Arabitol; L-Arabitol; Ribitol; Xylitol; Galactitol; D-Mannitol; D-Sorbitol; (S)-Malate; 2-Oxoglutarate; cis-Aconitate; Citrate; Fumarate; Isocitrate; Oxalate; Oxaloacetate; Pyruvate; Succinate; Acetate; Formate; D-Galactonate; D-Gluconate; Kojic acid; D-Lactate; L-Lactate; Tartrate; Propionate; 4-Aminobutanoate; Quinate; Shikimate; L-Alanine; L-Arginine; L-Asparagine; L-Aspartate; L-Cysteine; L-Glutamate; L-Glutamine; Glycine; L-Histidine; L-Isoleucine; L-Leucine; L-Lysine; L-Methionine; L-Phenylalanine; L-Proline; L-Serine; L-Threonine; L-Tryptophan; L-Tyrosine; L-Valine; L-Citrulline; L-Ornithine; beta-Alanine; Gallic acid; Phenylpyruvate; Benzoylamine; Benzonitrile; ATP; AMP; Allantoin; Hypoxanthine; Uracil; Uridine; Adenine; Quinolinate; Nicotinate; Nicotinamide; Xanthine; L-Kynurenine; 3-cyanopyridine; dethiobiotin; Biotin; 3-cyanopyridine; Glycerone (DHA/dihydroxyacetone); Acetaldehyde; Propionaldehyde.